Ascorbate and aldarate metabolism - Staphylococcus epidermidis PM221
KEGG pathway sepp00053
Organism: Staphylococcus epidermidis PM221 (Prokaryotes > Bacteria > Bacilli > Staphylococcus)
Projected from a reference pathway through KEGG orthologs, so not all of it need apply to this organism.
Class: Metabolism > Carbohydrate metabolism

Reactions
- D-Glucuronolactone <=> D-Glucarate. D-Glucuronolactone + NAD+ + 2 H2O <=> D-Glucarate + NADH + H+ (R02957, EC 1.2.1.3). Catalysed by aldehyde dehydrogenase (NAD+): SEB_01731, SEB_02077.
- 2,5-Dioxopentanoate <=> 2-Oxoglutarate. 2,5-Dioxopentanoate + NADP+ + H2O <=> 2-Oxoglutarate + NADPH + H+ (R00264, EC 1.2.1.3). Catalysed by aldehyde dehydrogenase (NAD+): SEB_01731, SEB_02077.
